# Cardiolipin Biosynthesis CL(18:2(9Z,12Z)/16:0/22:6(4Z,7Z,10Z,13Z,16Z,19Z)/22:5(4Z,7Z,10Z,13Z,16Z)) (SMP0217006)

Organism: Homo sapiens
Category: Metabolite Pathway / Metabolic

## Summary
Cardiolipin (CL) is an important component of the inner mitochondrial membrane where it constitutes about 20% of the total lipid composition. It is essential for the optimal function of numerous enzymes that are involved in mitochondrial energy metabolism (Wikipedia). Cardiolipin biosynthesis occurs mainly in the mitochondria, but there also exists an alternative synthesis route for CDP-diacylglycerol that takes place in the endoplasmic reticulum. This second route may supplement this pathway. All membrane-localized enzymes are coloured dark green in the image. First, dihydroxyacetone phosphate (or glycerone phosphate) from glycolysis is used by the cytosolic enzyme glycerol-3-phosphate dehydrogenase [NAD(+)] to synthesize sn-glycerol 3-phosphate. Second, the mitochondrial outer membrane enzyme glycerol-3-phosphate acyltransferase esterifies an acyl-group to the sn-1 position of sn-glycerol 3-phosphate to form 1-acyl-sn-glycerol 3-phosphate (lysophosphatidic acid or LPA). Third, the enzyme 1-acyl-sn-glycerol-3-phosphate acyltransferase converts LPA into phosphatidic acid (PA or 1,2-diacyl-sn-glycerol 3-phosphate) by esterifying an acyl-group to the sn-2 position of the glycerol backbone. PA is then transferred to the inner mitochondrial membrane to continue cardiolipin synthesis. Fourth, magnesium-dependent phosphatidate cytidylyltransferase catalyzes the conversion of PA into CDP-diacylglycerol. Fifth, CDP-diacylglycerol--glycerol-3-phosphate 3-phosphatidyltransferase synthesizes phosphatidylglycerophosphate (PGP). Sixth, phosphatidylglycerophosphatase and protein-tyrosine phosphatase dephosphorylates PGP to form phosphatidylglycerol (PG). Last, cardiolipin synthase catalyzes the synthesis of cardiolipin by transferring a phosphatidyl group from a second CDP-diacylglycerol to PG. It requires a divalent metal cation cofactor.

## References
PMID 16678169, PMID 21173190, PMID 22409430, PMID 16460752, PMID 24549054, PMID 7772607, PMID 14702039, PMID 17974005